Chlorocyclohexane and chlorobenzene degradation in Streptobacillus moniliformis DSM 12112
Subsystem of 519441.6 (emmamglass/PATHGENN), a genome-scale metabolic model of Streptobacillus moniliformis DSM 12112. It holds 6 reactions and 2 genes.
The model file names no subsystems; reactions are grouped by the subsystem or pathway that their identifiers have in BiGG, VMH, KEGG or MetaCyc, so a group may be only a fragment of its pathway.
Gene identifiers with a prefix, such as bop:AXW83_24190, appear to be sequence matches in KEGG and can belong to other species.

1. 4-carboxymethylenebut-2-en-4-olide lactonohydrolase, EC 3.1.1.45
   trans-4-Carboxymethylenebut-2-en-4-olide + H2O ⇌ Maleylacetate + H+  (cytosol)
   Genes: bop:AXW83_24190

2. 4-Carboxymethylenebut-2-en-4-olide lactonohydrolase, EC 3.1.1.45
   4-Carboxymethylenebut-2-en-4-olide + H2O ⇌ H+ + Maleylacetate  (cytosol)
   Genes: bop:AXW83_24190

3. 4-carboxymethylenebut-2-en-4-olide lactonohydrolase, EC 3.1.1.45
   2,5-Dichloro-carboxymethylenebut-2-en-4-olide + H2O → 2,5-Dichloro-4-oxohex-2-enedioate + H+  (cytosol)
   Genes: bop:AXW83_24190

4. 2,3,5-trichlorodienelactone lactonohydrolase, EC 3.1.1.45
   2,3,5-Trichlorodienelactone + H2O → 2,3,5-Trichloromaleylacetate + H+  (cytosol)
   Genes: bop:AXW83_24190

5. Protoanemonin lactonohydrolase, EC 3.1.1.45
   Protoanemonin + H2O ⇌ cis-Acetylacrylate + H+  (cytosol)
   Genes: bop:AXW83_24190

6. Chloroacetic acid halidohydrolase, EC 3.8.1.2, 3.8.1.3
   Chloroacetic acid + H2O ⇌ Cl- + H+ + Glycolate  (cytosol)
   Genes: bcir:C2I06_20200

Genes: bop:AXW83_24190, bcir:C2I06_20200